Reactions with no subsystem in Kamptonema formosum PCC 10802 (part 1 of 3)
Subsystem of Oscillatoria_sp__PCC_10802_net_KBase_model (jackmeersman/ComputationalBiologyResearch), a genome-scale metabolic model of Kamptonema formosum PCC 10802. It holds 389 reactions and 366 genes.

reaction | equation | compartment | EC | gene rule | PMID
rxn08977_c0: quinone reductase | NADPH + H+ + Ubiquinone-8 => NADP + Ubiquinol-8 | cytosol_0 | 1.6.5.2, 1.6.99.6 | (kb|g.30872.CDS.6530) and (kb|g.30872.CDS.3386) and (kb|g.30872.CDS.6709) and (kb|g.30872.CDS.1683) and (kb|g.30872.CDS.6511 or kb|g.30872.CDS.3926) and (kb|g.30872.CDS.9139) | -
rxn00390_c0: N-Acyl-L-aspartate amidohydrolase | H2O + N-Acyl-L-aspartate <=> L-Aspartate + Carboxylic acid | cytosol_0 | 3.5.1.15 | kb|g.30872.CDS.7020 | -
rxn12637_c0: aminopeptidase | H2O + gly-asp-L <=> Glycine + L-Aspartate | cytosol_0 | 3.4.13.18 | ((kb|g.30872.CDS.9812 or kb|g.30872.CDS.9306)) or ((kb|g.30872.CDS.5687)) | -
rxn12846_c0: Gly-Phe aminopeptidase | H2O + Gly-Phe <=> Glycine + L-Phenylalanine | cytosol_0 | 3.4.11.2 | ((kb|g.30872.CDS.9306 or kb|g.30872.CDS.9812)) or ((kb|g.30872.CDS.5687)) | -
rxn12641_c0: aminopeptidase | H2O + L-alanylglycine <=> Glycine + L-Alanine | cytosol_0 | 3.4.13.18 | ((kb|g.30872.CDS.9812 or kb|g.30872.CDS.9306)) or ((kb|g.30872.CDS.5687)) | -
rxn12847_c0: Gly-Try aminopeptidase | H2O + Gly-Tyr <=> Glycine + L-Tyrosine | cytosol_0 | 3.4.11.2 | ((kb|g.30872.CDS.9306 or kb|g.30872.CDS.9812)) or ((kb|g.30872.CDS.5687)) | -
rxn12646_c0: aminopeptidase | H2O + Gly-Gln <=> Glycine + L-Glutamine | cytosol_0 | 3.4.13.18 | ((kb|g.30872.CDS.9306 or kb|g.30872.CDS.9812)) or ((kb|g.30872.CDS.5687)) | -
rxn12844_c0: Gly-Cys aminopeptidase | H2O + Gly-Cys <=> Glycine + L-Cysteine | cytosol_0 | 3.4.11.2 | ((kb|g.30872.CDS.9306 or kb|g.30872.CDS.9812)) or ((kb|g.30872.CDS.5687)) | -
rxn12634_c0: methionyl aminopeptidase | H2O + gly-glu-L <=> L-Glutamate + Glycine | cytosol_0 | - | ((kb|g.30872.CDS.9306 or kb|g.30872.CDS.9812)) or ((kb|g.30872.CDS.5687)) | -
rxn01210_c0: 10-Formyltetrahydrofolate:L-glutamate ligase (ADP-forming) | ATP + L-Glutamate + 10-Formyltetrahydrofolate => ADP + Phosphate + H+ + 10-Formyl-THF-L-glutamate | cytosol_0 | 6.3.2.12, 6.3.2.17 | (kb|g.30872.CDS.1359) and (kb|g.30872.CDS.1359) | -
rxn12640_c0: methionyl aminopeptidase | H2O + ala-L-glu-L <=> L-Glutamate + L-Alanine | cytosol_0 | - | ((kb|g.30872.CDS.9812 or kb|g.30872.CDS.9306)) or ((kb|g.30872.CDS.5687)) | -
rxn02339_c0: 4-Hydroxy-L-glutamate:2-oxoglutarate aminotransferase | 2-Oxoglutarate + 4-Hydroxy-L-glutamate <=> L-Glutamate + 4-Hydroxy-2-oxoglutarate | cytosol_0 | 2.6.1.23 | kb|g.30872.CDS.6072 or kb|g.30872.CDS.7651 or kb|g.30872.CDS.3555 or kb|g.30872.CDS.4202 | -
rxn02792_c0: gamma glutamyltranspeptidase family protein | L-Glutamate + H+ + L-3-Cyanoalanine => H2O + CO2 + gamma-Glutamyl-3-aminopropiononitrile | cytosol_0 | 2.3.2.2 | kb|g.30872.CDS.1067 or kb|g.30872.CDS.2195 | -
rxn11544_c0: Hydrogenobyrinate  <=> Hydrogenobyrinate a,c diamide | H2O + 2 ATP + 2 L-Glutamine + Hydrogenobyrinate <=> 2 ADP + PPi + 2 L-Glutamate + H+ + Hydrogenobyrinate diamide | cytosol_0 | - | kb|g.30872.CDS.6939 | -
rxn00181_c0: ATP:L-glutamate 1-phosphotransferase | ATP + L-Glutamate + H+ <=> ADP + L-Glutamyl 1-phosphate | cytosol_0 | 2.7.2.13 | kb|g.30872.CDS.3428 | -
biomass0: GramNegativeBiomass auto biomass | 0.00309647 Cu2+ + 0.010648 Dianteisoheptadecanoylphosphatidylglycerol + 0.427934 L-Alanine + 0.00309647 Co2+ + 0.0472019 L-Tryptophan + 0.0250106 Peptidoglycan polymer (n subunits) + 0.120677 L-Tyrosine + Protein biosynthesis + 0.0250106 core oligosaccharide lipid A + 0.0908319 UTP + 0.010648 Isoheptadecanoylcardiolipin (B. subtilis) + 0.184355 L-Proline + 0.010648 Stearoylcardiolipin (B. subtilis) + 0.00309647 Putrescine + 0.00309647 Mn2+ + 0.00309647 5-Methyltetrahydrofolate + RNA transcription + 0.211073 L-Threonine + 0.135407 GTP + 0.00309647 S-Adenosyl-L-methionine + DNA replication + 0.010648 phosphatidylethanolamine dioctadecanoyl + 40.1102 ATP + 0.00309647 ACP + 0.00309647 GSH + 0.00309647 Heme + 0.00309647 10-Formyltetrahydrofolate + 35.5403 H2O + 0.00309647 FAD + 0.154519 L-Phenylalanine + 0.00309647 CoA + 0.375389 L-Leucine + 0.00309647 Menaquinone 8 + 0.00309647 Sulfate + 0.010648 Diisoheptadecanoylphosphatidylglycerol + 0.0147069 TTP + 0.00309647 fe3 + 0.00309647 Spermidine + 0.241799 L-Isoleucine + 0.0792636 L-Histidine + 0.010648 Diisoheptadecanoylphosphatidylethanolamine + 0.200831 L-Aspartate + 0.200831 L-Asparagine + 0.010648 Phosphatidylglycerol dioctadecanoyl + 0.00309647 Cl- + 0.50987 Glycine + 0.352233 L-Valine + 0.010648 Dianteisoheptadecanoylphosphatidylethanolamine + 0.246697 L-Arginine + 0.00309647 K+ + 0.0173331 dCTP + 0.00309647 Zn2+ + 0.00309647 NAD + 0.0173331 dGTP + 0.0147069 dATP + 0.00309647 Pyridoxal phosphate + 0.00309647 Fe2+ + 0.00309647 Siroheme + 0.285438 L-Lysine + 0.00309647 NADP + 0.219088 L-Glutamine + 0.00309647 Ubiquinone-8 + 0.0250106 Bactoprenyl diphosphate + 0.0761465 L-Cysteine + 0.00309647 Ca2+ + 0.127801 L-Methionine + 0.00309647 TPP + 0.00309647 Tetrahydrofolate + 0.00309647 Mg + 0.0841036 CTP + 0.219088 L-Glutamate + 0.00309647 Riboflavin + 0.00309647 2-Demethylmenaquinone 8 + 0.179456 L-Serine + 0.00309647 Calomide + 0.010648 Anteisoheptadecanoylcardiolipin (B. subtilis) => 40 ADP + 0.00309647 apo-ACP + Biomass + 40 H+ + 0.00309647 Dimethylbenzimidazole + 39.9969 Phosphate + 0.484598 PPi + 0.00309647 Cobinamide + 0.0250106 Peptidoglycan polymer (n-1 subunits) | cytosol_0 | - | - | -
rxn10195_c0: Teichoic acid (glucose substituted) export | Prenol-45n teichoic acid-glucose substituted + Peptidoglycan polymer (n-1 subunits) <=> H+ + Undecaprenylphosphate + glycerol teichoic acid (n=45), linked, glucose substituted | cytosol_0 | 3.6.3.40 | kb|g.30872.CDS.2412 or kb|g.30872.CDS.1060 | -
rxn10194_c0: Teichoic acid (unsubstituted) export | Prenol-45n teichoic acid + Peptidoglycan polymer (n-1 subunits) <=> H+ + Undecaprenylphosphate + glycerol teichoic acid (n=45), linked, unsubstituted | cytosol_0 | 3.6.3.40 | kb|g.30872.CDS.2412 or kb|g.30872.CDS.1060 | -
rxn10196_c0: Teichoic acid (D-alanine substituted) export | Prenol-45n teichoic acid-alanine substituted + Peptidoglycan polymer (n-1 subunits) <=> H+ + Undecaprenylphosphate + glycerol teichoic acid (n=45), linked, D-ala substituted | cytosol_0 | 3.6.3.40 | kb|g.30872.CDS.2412 or kb|g.30872.CDS.1060 | -
rxn10199_c0: Peptidoglycan subunit synthesis | Undecaprenyl-diphospho-N-acetylmuramoyl--N-acetylglucosamine-L-ala-D-glu-meso-2-6-diaminopimeloyl-D-ala-D-ala + Peptidoglycan polymer (n-1 subunits) <=> Bactoprenyl diphosphate + Peptidoglycan polymer (n subunits) | cytosol_0 | - | kb|g.30872.CDS.3927 or kb|g.30872.CDS.7169 or kb|g.30872.CDS.7152 or kb|g.30872.CDS.1449 or kb|g.30872.CDS.7421 | -
rxn12644_c0: methionyl aminopeptidase | H2O + ala-L-Thr-L <=> L-Alanine + L-Threonine | cytosol_0 | - | ((kb|g.30872.CDS.9306 or kb|g.30872.CDS.9812)) or ((kb|g.30872.CDS.5687)) | -
rxn12639_c0: aminopeptidase | H2O + Ala-Gln <=> L-Alanine + L-Glutamine | cytosol_0 | 3.4.13.18 | ((kb|g.30872.CDS.9306 or kb|g.30872.CDS.9812)) or ((kb|g.30872.CDS.5687)) | -
rxn12633_c0: aminopeptidase | H2O + ala-L-asp-L <=> L-Alanine + L-Aspartate | cytosol_0 | 3.4.13.18 | ((kb|g.30872.CDS.9306 or kb|g.30872.CDS.9812)) or ((kb|g.30872.CDS.5687)) | -
rxn12642_c0: aminopeptidase | H2O + Ala-His <=> L-Alanine + L-Histidine | cytosol_0 | 3.4.13.18 | ((kb|g.30872.CDS.9812 or kb|g.30872.CDS.9306)) or ((kb|g.30872.CDS.5687)) | -
rxn12636_c0: methionyl aminopeptidase | H2O + H+ + met-L-ala-L <=> L-Alanine + L-Methionine | cytosol_0 | - | ((kb|g.30872.CDS.9812 or kb|g.30872.CDS.9306)) or ((kb|g.30872.CDS.5687)) | -
rxn12635_c0: aminopeptidase | H2O + Gly-Met <=> Glycine + L-Methionine | cytosol_0 | 3.4.13.18 | ((kb|g.30872.CDS.9306 or kb|g.30872.CDS.9812)) or ((kb|g.30872.CDS.5687)) | -
rxn12845_c0: Gly-Leu aminopeptidase | H2O + Gly-Leu <=> Glycine + L-Leucine | cytosol_0 | 3.4.11.2 | ((kb|g.30872.CDS.9812 or kb|g.30872.CDS.9306)) or ((kb|g.30872.CDS.5687)) | -
rxn03094_c0: Glycodeoxycholate amidohydrolase | H2O + Glycodeoxycholate <=> Glycine + Deoxycholate | cytosol_0 | 3.5.1.24 | kb|g.30872.CDS.3819 or kb|g.30872.CDS.8460 or kb|g.30872.CDS.5908 or kb|g.30872.CDS.4298 | -
rxn12645_c0: methionyl aminopeptidase | H2O + gly-asn-L <=> Glycine + L-Asparagine | cytosol_0 | - | ((kb|g.30872.CDS.9306 or kb|g.30872.CDS.9812)) or ((kb|g.30872.CDS.5687)) | -
rxn03095_c0: Taurodeoxycholate amidohydrolase | H2O + Taurodeoxycholate <=> Taurine + Deoxycholate | cytosol_0 | 3.5.1.24 | kb|g.30872.CDS.4298 or kb|g.30872.CDS.3819 or kb|g.30872.CDS.8460 or kb|g.30872.CDS.5908 | -
rxn00859_c0: L-Histidinol:NAD+ oxidoreductase | H2O + 2 NAD + L-Histidinol <=> 2 NADH + 3 H+ + L-Histidine | cytosol_0 | 1.1.1.23 | kb|g.30872.CDS.1467 | -
rxn09310_c0: thiazole phosphate synthesis | ATP + L-Tyrosine + L-Cysteine + 1-deoxy-D-xylulose5-phosphate => H2O + CO2 + PPi + AMP + L-Alanine + 2 H+ + 4-Methyl-5--2-phosphoethyl-thiazole + 4-Hydroxy-benzylalcohol | cytosol_0 | - | (kb|g.30872.CDS.5302) and (kb|g.30872.CDS.5443 or kb|g.30872.CDS.6886 or kb|g.30872.CDS.5495) and (kb|g.30872.CDS.9577) and (kb|g.30872.CDS.9561) | -
rxn06099_c0: Steryl-ester acylhydrolase | H2O + Steryl ester <=> Carboxylic acid + H+ + Sterol | cytosol_0 | 3.1.1.13 | kb|g.30872.CDS.6803 | -
rxn07056_c0: rxn07056 | H2O + Amide <=> NH3 + Carboxylic acid | cytosol_0 | 3.5.1.1, 3.5.1.12, 3.5.1.19 | kb|g.30872.CDS.4747 | -
rxn08180_c0: Biotin synthase | S-Adenosyl-L-methionine + S + Dethiobiotin => L-Methionine + H+ + BIOT + 5'-Deoxyadenosine | cytosol_0 | 2.8.1.6 | kb|g.30872.CDS.7357 | -
rxn06734_c0: Biotin:apo-[propionyl-CoA:carbon-dioxide ligase (ADP-forming)] | ATP + BIOT + Apo-[propionyl-CoA-carboxylase (ATP-hydrolysing)] <=> PPi + AMP + H+ + Holo-[propionyl-CoA-carboxylase (ATP-hydrolysing)] | cytosol_0 | 6.3.4.10 | kb|g.30872.CDS.9167 | -
rxn05250_c0: FACOAL160(ISO) | ATP + CoA + fa6 => PPi + AMP + fa6coa | cytosol_0 | 6.2.1.3 | kb|g.30872.CDS.3883 or kb|g.30872.CDS.4265 or kb|g.30872.CDS.3140 or kb|g.30872.CDS.746 or kb|g.30872.CDS.9562 or kb|g.30872.CDS.56 or kb|g.30872.CDS.247 or kb|g.30872.CDS.2205 or kb|g.30872.CDS.1109 or kb|g.30872.CDS.7999 or kb|g.30872.CDS.5165 or kb|g.30872.CDS.9628 or kb|g.30872.CDS.1822 or kb|g.30872.CDS.5071 or kb|g.30872.CDS.7932 | -
rxn10219_c0: isohexadecanoyl-1-acylglycerol-3-phosphate O-acyltransferase | fa6coa + 1-isohexadecanoyl-sn-glycerol 3-phosphate => CoA + H+ + 1,2-diisohexadecanoyl-sn-glycerol 3-phosphate | cytosol_0 | 2.3.1.51 | kb|g.30872.CDS.2466 | -
rxn10225_c0: isohexadecanoyl-phosphatidate cytidylyltransferase | CTP + 1,2-diisohexadecanoyl-sn-glycerol 3-phosphate <=> PPi + H+ + CDP-1,2-diisohexadecanoylglycerol | cytosol_0 | 2.7.7.41 | kb|g.30872.CDS.8775 | -
rxn10264_c0: isohexadecanoyl-CDPdiacylglycerol:sn-glycerol-3-phosphate 3-phosphatidyltransferase | Glycerol-3-phosphate + CDP-1,2-diisohexadecanoylglycerol <=> CMP + Diisohexadecanoylphosphatidylglycerophosphate | cytosol_0 | 2.7.8.5 | kb|g.30872.CDS.2378 | -
rxn10258_c0: isohexadecanoyl-Diacylglycerol kinase | ATP + 1,2-Diisohexadecanoyl-sn-glycerol <=> ADP + 1,2-diisohexadecanoyl-sn-glycerol 3-phosphate | cytosol_0 | 2.7.1.107 | kb|g.30872.CDS.3394 | -
rxn10210_c0: isohexadecanoyl-glycerol-3-phosphate O-acyltransferase | Glycerol-3-phosphate + fa6coa => CoA + 1-isohexadecanoyl-sn-glycerol 3-phosphate | cytosol_0 | 2.3.1.15 | (kb|g.30872.CDS.2476) and (kb|g.30872.CDS.5524) | -
rxn05456_c0: 14-methyl-pentadecanoyl-ACP:[acyl-carrier-protein] transferase | CoA + 2 H+ + 14-methyl-pentadecanoyl-ACP <=> fa6coa + ACP | cytosol_0 | 2.3.1.0 | kb|g.30872.CDS.6946 or kb|g.30872.CDS.2593 | -
rxn05457_c0: Acyl carrier protein acetyltransferase | CoA + Myristoyl-ACP <=> Myristoyl-CoA + ACP | cytosol_0 | - | kb|g.30872.CDS.2593 or kb|g.30872.CDS.6946 | -
rxn10203_c0: myristoyl-glycerol-3-phosphate O-acyltransferase | Glycerol-3-phosphate + Myristoyl-CoA => CoA + 1-tetradecanoyl-sn-glycerol 3-phosphate | cytosol_0 | 2.3.1.15 | (kb|g.30872.CDS.5524) and (kb|g.30872.CDS.2476) | -
rxn08084_c0: 1-tetradecanoyl-sn-glycerol 3-phosphate O-acyltransferase (n-C14:0) | H+ + Myristoyl-ACP + 1-tetradecanoyl-sn-glycerol 3-phosphate => ACP + 1,2-ditetradecanoyl-sn-glycerol 3-phosphate | cytosol_0 | 2.3.1.51 | kb|g.30872.CDS.2466 | -
rxn05459_c0: stearyl-ACP:[acyl-carrier-protein] transferase | CoA + H+ + Octodecanoyl-ACP <=> strcoa + ACP | cytosol_0 | 2.3.1.3 | kb|g.30872.CDS.6946 or kb|g.30872.CDS.2593 | -
rxn10213_c0: stearoyl-1-acylglycerol-3-phosphate O-acyltransferase | H+ + strcoa + 1-octadecanoyl-sn-glycerol 3-phosphate => CoA + 1,2-dioctadecanoyl-sn-glycerol 3-phosphate | cytosol_0 | 2.3.1.51 | kb|g.30872.CDS.2466 | -
rxn08311_c0: CDP-diacylglycerol synthetase (n-C18:0) | CTP + 1,2-dioctadecanoyl-sn-glycerol 3-phosphate <=> PPi + H+ + CDP-1,2-dioctadecanoylglycerol | cytosol_0 | 2.7.7.41 | kb|g.30872.CDS.8775 | -
rxn09113_c0: Phosphatidylglycerol synthase (n-C18:0) | Glycerol-3-phosphate + CDP-1,2-dioctadecanoylglycerol <=> CMP + Phosphatidylglycerophosphate dioctadecanoyl | cytosol_0 | 2.7.8.5 | kb|g.30872.CDS.2378 | -
rxn09106_c0: phosphatidylglycerol phosphate phosphatase (n-C18:0) | H2O + Phosphatidylglycerophosphate dioctadecanoyl => H+ + Phosphate + Phosphatidylglycerol dioctadecanoyl | cytosol_0 | 3.1.3.27 | unknown gene | -
rxn10336_c0: stearoyl-cardiolipin synthase | 2 Phosphatidylglycerol dioctadecanoyl => Stearoylcardiolipin (B. subtilis) + Glycerol | cytosol_0 | - | unknown gene | -
rxn09210_c0: Phosphatidylserine syntase (n-C18:0) | L-Serine + CDP-1,2-dioctadecanoylglycerol => CMP + 2 H+ + phosphatidylserine dioctadecanoyl | cytosol_0 | 2.7.8.8 | unknown gene | -
rxn09202_c0: Phosphatidylserine decarboxylase (n-C18:0) | 2 H+ + phosphatidylserine dioctadecanoyl => CO2 + phosphatidylethanolamine dioctadecanoyl | cytosol_0 | 4.1.1.65 | unknown gene | -
rxn08299_c0: diacylglycerol kinase (n-C18:0) | ATP + 1,2-Diacyl-sn-glycerol dioctadecanoyl <=> ADP + 1,2-dioctadecanoyl-sn-glycerol 3-phosphate | cytosol_0 | 2.7.1.107 | kb|g.30872.CDS.3394 | -
rxn05453_c0: 13-methyl-tetra-decanoyl-ACP:[acyl-carrier-protein] transferase | CoA + 2 H+ + 13-methyl-tetra-decanoyl-ACP <=> fa3coa + ACP | cytosol_0 | 2.3.1.0 | kb|g.30872.CDS.6946 or kb|g.30872.CDS.2593 | -
rxn10208_c0: isopentadecanoyl-glycerol-3-phosphate O-acyltransferase | Glycerol-3-phosphate + fa3coa => CoA + 1-isopentadecanoyl-sn-glycerol 3-phosphate | cytosol_0 | 2.3.1.15 | (kb|g.30872.CDS.5524) and (kb|g.30872.CDS.2476) | -
rxn10217_c0: isopentadecanoyl-1-acylglycerol-3-phosphate O-acyltransferase | fa3coa + 1-isopentadecanoyl-sn-glycerol 3-phosphate => CoA + H+ + 1,2-diisopentadecanoyl-sn-glycerol 3-phosphate | cytosol_0 | 2.3.1.51 | kb|g.30872.CDS.2466 | -
rxn10256_c0: isopentadecanoyl-Diacylglycerol kinase | ATP + 1,2-Diisopentadecanoyl-sn-glycerol <=> ADP + 1,2-diisopentadecanoyl-sn-glycerol 3-phosphate | cytosol_0 | 2.7.1.107 | kb|g.30872.CDS.3394 | -
rxn10223_c0: isopentadecanoyl-phosphatidate cytidylyltransferase | CTP + 1,2-diisopentadecanoyl-sn-glycerol 3-phosphate <=> PPi + H+ + CDP-1,2-diisopentadecanoylglycerol | cytosol_0 | 2.7.7.41 | kb|g.30872.CDS.8775 | -
rxn10262_c0: isopentadecanoyl-CDPdiacylglycerol:sn-glycerol-3-phosphate 3-phosphatidyltransferase | Glycerol-3-phosphate + CDP-1,2-diisopentadecanoylglycerol <=> CMP + Diisopentadecanoylphosphatidylglycerophosphate | cytosol_0 | 2.7.8.5 | kb|g.30872.CDS.2378 | -
rxn05358_c0: 2-methylbutanoyl-CoA:[acyl-carrier-protein] transferase | 2-Methylbutyryl-CoA + ACP <=> CoA + H+ + 2-methylbutyryl-ACP | cytosol_0 | 2.3.1.0 | kb|g.30872.CDS.6946 or kb|g.30872.CDS.2593 | -
rxn05359_c0: 4-methyl-3-oxo-hexanoyl-ACP:malonyl-[acyl-carrier-protein] C-acyltransferase (decarboxylating) | Malonyl-acyl-carrierprotein- + 2-methylbutyryl-ACP => CO2 + ACP + 4-methyl-3-oxo-hexanoyl-ACP | cytosol_0 | 2.3.1.0 | (kb|g.30872.CDS.2684) and (kb|g.30872.CDS.16 or kb|g.30872.CDS.8736 or kb|g.30872.CDS.474 or kb|g.30872.CDS.6022 or kb|g.30872.CDS.7434) | -
rxn05408_c0: 2-methylpropionyl-CoA:[acyl-carrier-protein] transferase | Isobutyryl-CoA + ACP <=> CoA + H+ + isobutyryl-ACP | cytosol_0 | 2.3.1.0 | kb|g.30872.CDS.2593 or kb|g.30872.CDS.6946 | -
rxn05409_c0: 2-methylpropionyl-ACP:malonyl-[acyl-carrier-protein] C-acyltransferase (decarboxylating) | Malonyl-acyl-carrierprotein- + isobutyryl-ACP => CO2 + ACP + 4-methyl-3-oxo-pentanoyl-ACP | cytosol_0 | 2.3.1.0 | (kb|g.30872.CDS.2684) and (kb|g.30872.CDS.474 or kb|g.30872.CDS.8736 or kb|g.30872.CDS.6022 or kb|g.30872.CDS.7434 or kb|g.30872.CDS.16) | -
rxn08546_c0: glycerol-3-phosphate acyltransferase (C12:0) | Glycerol-3-phosphate + Dodecanoyl-ACP <=> ACP + 1-dodecanoyl-sn-glycerol 3-phosphate | cytosol_0 | 2.3.1.15 | (kb|g.30872.CDS.2476) and (kb|g.30872.CDS.5524) | -
rxn05452_c0: 14-methyl-hexa-decanoyl-ACP:[acyl-carrier-protein] transferase | CoA + 2 H+ + 14-methyl-hexa-decanoyl-ACP <=> fa12coa + ACP | cytosol_0 | 2.3.1.0 | kb|g.30872.CDS.6946 or kb|g.30872.CDS.2593 | -
rxn10215_c0: anteisoheptadecanoyl-1-acylglycerol-3-phosphate O-acyltransferase | fa12coa + 1-anteisoheptadecanoyl-sn-glycerol 3-phosphate => CoA + H+ + 1,2-dianteisoheptadecanoyl-sn-glycerol 3-phosphate | cytosol_0 | 2.3.1.51 | kb|g.30872.CDS.2466 | -
rxn10254_c0: anteisoheptadecanoyl-Diacylglycerol kinase | ATP + 1,2-Dianteisoheptadecanoyl-sn-glycerol <=> ADP + 1,2-dianteisoheptadecanoyl-sn-glycerol 3-phosphate | cytosol_0 | 2.7.1.107 | kb|g.30872.CDS.3394 | -
rxn10221_c0: anteisoheptadecanoyl-phosphatidate cytidylyltransferase | CTP + 1,2-dianteisoheptadecanoyl-sn-glycerol 3-phosphate <=> PPi + H+ + CDP-1,2-dianteisoheptadecanoylglycerol | cytosol_0 | 2.7.7.41 | kb|g.30872.CDS.8775 | -
rxn10260_c0: anteisoheptadecanoyl-CDPdiacylglycerol:sn-glycerol-3-phosphate 3-phosphatidyltransferase | Glycerol-3-phosphate + CDP-1,2-dianteisoheptadecanoylglycerol <=> CMP + Dianteisoheptadecanoylphosphatidylglycerophosphate | cytosol_0 | 2.7.8.5 | kb|g.30872.CDS.2378 | -
rxn10266_c0: anteisoheptadecanoyl-Phosphatidylglycerophosphate phosphohydrolase | Dianteisoheptadecanoylphosphatidylglycerophosphate + H2O => Dianteisoheptadecanoylphosphatidylglycerol + H+ + Phosphate | cytosol_0 | 3.1.3.27 | unknown gene | -
rxn10338_c0: anteisoheptadecanoyl-cardiolipin synthase | 2 Dianteisoheptadecanoylphosphatidylglycerol => Anteisoheptadecanoylcardiolipin (B. subtilis) + Glycerol | cytosol_0 | - | unknown gene | -
rxn10227_c0: anteisoheptadecanoyl-CDPdiacylglycerol-serine O-phosphatidyltransferase | L-Serine + CDP-1,2-dianteisoheptadecanoylglycerol => CMP + Dianteisoheptadecanoylphosphatidylserine + 2 H+ | cytosol_0 | 2.7.8.8 | unknown gene | -
rxn10233_c0: anteisoheptadecanoyl-phosphatidylserine decarboxylase | Dianteisoheptadecanoylphosphatidylserine + 2 H+ => CO2 + Dianteisoheptadecanoylphosphatidylethanolamine | cytosol_0 | 4.1.1.65 | unknown gene | -
rxn10206_c0: anteisoheptadecanoyl-glycerol-3-phosphate O-acyltransferase | Glycerol-3-phosphate + fa12coa => CoA + 1-anteisoheptadecanoyl-sn-glycerol 3-phosphate | cytosol_0 | 2.3.1.15 | (kb|g.30872.CDS.2476) and (kb|g.30872.CDS.5524) | -
rxn05451_c0: 12-methyl-tetra-decanoyl-ACP:[acyl-carrier-protein] transferase | CoA + 2 H+ + 12-methyl-tetra-decanoyl-ACP <=> fa4coa + ACP | cytosol_0 | 2.3.1.0 | kb|g.30872.CDS.2593 or kb|g.30872.CDS.6946 | -
rxn10209_c0: anteisopentadecanoyl-glycerol-3-phosphate O-acyltransferase | Glycerol-3-phosphate + fa4coa => CoA + 1-anteisopentadecanoyl-sn-glycerol 3-phosphate | cytosol_0 | 2.3.1.15 | (kb|g.30872.CDS.2476) and (kb|g.30872.CDS.5524) | -
rxn10218_c0: anteisopentadecanoyl-1-acylglycerol-3-phosphate O-acyltransferase | fa4coa + 1-anteisopentadecanoyl-sn-glycerol 3-phosphate => CoA + H+ + 1,2-dianteisopentadecanoyl-sn-glycerol 3-phosphate | cytosol_0 | 2.3.1.51 | kb|g.30872.CDS.2466 | -
rxn10224_c0: anteisopentadecanoyl-phosphatidate cytidylyltransferase | CTP + 1,2-dianteisopentadecanoyl-sn-glycerol 3-phosphate <=> PPi + H+ + CDP-1,2-dianteisopentadecanoylglycerol | cytosol_0 | 2.7.7.41 | kb|g.30872.CDS.8775 | -
rxn10263_c0: anteisopentadecanoyl-CDPdiacylglycerol:sn-glycerol-3-phosphate 3-phosphatidyltransferase | Glycerol-3-phosphate + CDP-1,2-dianteisopentadecanoylglycerol <=> CMP + Dianteisopentadecanoylphosphatidylglycerophosphate | cytosol_0 | 2.7.8.5 | kb|g.30872.CDS.2378 | -
rxn10257_c0: anteisopentadecanoyl-Diacylglycerol kinase | ATP + 1,2-Dianteisopentadecanoyl-sn-glycerol <=> ADP + 1,2-dianteisopentadecanoyl-sn-glycerol 3-phosphate | cytosol_0 | 2.7.1.107 | kb|g.30872.CDS.3394 | -
rxn05455_c0: 12-methyl-tridecanoyl-ACP:[acyl-carrier-protein] transferase | CoA + 2 H+ + 12-methyl-tridecanoyl-ACP <=> fa1coa + ACP | cytosol_0 | 2.3.1.0 | kb|g.30872.CDS.6946 or kb|g.30872.CDS.2593 | -
rxn10216_c0: isotetradecanoyl-1-acylglycerol-3-phosphate O-acyltransferase | fa1coa + 1-isotetradecanoyl-sn-glycerol 3-phosphate => CoA + H+ + 1,2-diisotetradecanoyl-sn-glycerol 3-phosphate | cytosol_0 | 2.3.1.51 | kb|g.30872.CDS.2466 | -
rxn10222_c0: isotetradecanoyl-phosphatidate cytidylyltransferase | CTP + 1,2-diisotetradecanoyl-sn-glycerol 3-phosphate <=> PPi + H+ + CDP-1,2-diisotetradecanoylglycerol | cytosol_0 | 2.7.7.41 | kb|g.30872.CDS.8775 | -
rxn10261_c0: isotetradecanoyl-CDPdiacylglycerol:sn-glycerol-3-phosphate 3-phosphatidyltransferase | Glycerol-3-phosphate + CDP-1,2-diisotetradecanoylglycerol <=> CMP + Diisotetradecanoylphosphatidylglycerophosphate | cytosol_0 | 2.7.8.5 | kb|g.30872.CDS.2378 | -
rxn10255_c0: isotetradecanoyl-Diacylglycerol kinase | ATP + 1,2-Diisotetradecanoyl-sn-glycerol <=> ADP + 1,2-diisotetradecanoyl-sn-glycerol 3-phosphate | cytosol_0 | 2.7.1.107 | kb|g.30872.CDS.3394 | -
rxn10207_c0: isotetradecanoyl-glycerol-3-phosphate O-acyltransferase | Glycerol-3-phosphate + fa1coa => CoA + 1-isotetradecanoyl-sn-glycerol 3-phosphate | cytosol_0 | 2.3.1.15 | (kb|g.30872.CDS.5524) and (kb|g.30872.CDS.2476) | -
rxn05454_c0: 15-methyl-hexa-decanoyl-ACP:[acyl-carrier-protein] transferase | CoA + 2 H+ + 15-methyl-hexa-decanoyl-ACP <=> fa11coa + ACP | cytosol_0 | 2.3.1.0 | kb|g.30872.CDS.2593 or kb|g.30872.CDS.6946 | -
rxn10205_c0: isoheptadecanoyl-glycerol-3-phosphate O-acyltransferase | Glycerol-3-phosphate + fa11coa => CoA + 1-isoheptadecanoyl-sn-glycerol 3-phosphate | cytosol_0 | 2.3.1.15 | (kb|g.30872.CDS.2476) and (kb|g.30872.CDS.5524) | -
rxn10214_c0: isoheptadecanoyl-1-acylglycerol-3-phosphate O-acyltransferase | fa11coa + 1-isoheptadecanoyl-sn-glycerol 3-phosphate => CoA + H+ + 1,2-diisoheptadecanoyl-sn-glycerol 3-phosphate | cytosol_0 | 2.3.1.51 | kb|g.30872.CDS.2466 | -
rxn10253_c0: isoheptadecanoyl-Diacylglycerol kinase | ATP + 1,2-Diisoheptadecanoyl-sn-glycerol <=> ADP + 1,2-diisoheptadecanoyl-sn-glycerol 3-phosphate | cytosol_0 | 2.7.1.107 | kb|g.30872.CDS.3394 | -
rxn10220_c0: isoheptadecanoyl-phosphatidate cytidylyltransferase | CTP + 1,2-diisoheptadecanoyl-sn-glycerol 3-phosphate <=> PPi + H+ + CDP-1,2-diisoheptadecanoylglycerol | cytosol_0 | 2.7.7.41 | kb|g.30872.CDS.8775 | -
rxn10259_c0: isoheptadecanoyl-CDPdiacylglycerol:sn-glycerol-3-phosphate 3-phosphatidyltransferase | Glycerol-3-phosphate + CDP-1,2-diisoheptadecanoylglycerol <=> CMP + Diisoheptadecanoylphosphatidylglycerophosphate | cytosol_0 | 2.7.8.5 | kb|g.30872.CDS.2378 | -
rxn10265_c0: isoheptadecanoyl-Phosphatidylglycerophosphate phosphohydrolase | H2O + Diisoheptadecanoylphosphatidylglycerophosphate => H+ + Diisoheptadecanoylphosphatidylglycerol + Phosphate | cytosol_0 | 3.1.3.27 | unknown gene | -
rxn10337_c0: isoheptadecanoyl-cardiolipin synthase | 2 Diisoheptadecanoylphosphatidylglycerol => Glycerol + Isoheptadecanoylcardiolipin (B. subtilis) | cytosol_0 | - | unknown gene | -
rxn10226_c0: isoheptadecanoyl-CDPdiacylglycerol-serine O-phosphatidyltransferase | CDP-1,2-diisoheptadecanoylglycerol + L-Serine => 2 H+ + Diisoheptadecanoylphosphatidylserine + CMP | cytosol_0 | 2.7.8.8 | unknown gene | -
rxn10232_c0: isoheptadecanoyl-phosphatidylserine decarboxylase | Diisoheptadecanoylphosphatidylserine + 2 H+ => Diisoheptadecanoylphosphatidylethanolamine + CO2 | cytosol_0 | 4.1.1.65 | unknown gene | -
rxn05383_c0: 3-methylbutanoyl-CoA:[acyl-carrier-protein] transferase | Isovaleryl-CoA + ACP <=> CoA + H+ + isovaleryl-ACP | cytosol_0 | 2.3.1.0 | kb|g.30872.CDS.2593 or kb|g.30872.CDS.6946 | -
rxn05384_c0: 3-methylbutanoyl-ACP:malonyl-[acyl-carrier-protein] C-acyltransferase (decarboxylating) | Malonyl-acyl-carrierprotein- + isovaleryl-ACP => CO2 + ACP + 5-methyl-3-oxo-hexanoyl-ACP | cytosol_0 | 2.3.1.0 | (kb|g.30872.CDS.2684) and (kb|g.30872.CDS.16 or kb|g.30872.CDS.7434 or kb|g.30872.CDS.6022 or kb|g.30872.CDS.8736 or kb|g.30872.CDS.474) | -
rxn05385_c0: 5-methyl-3-oxo-hexanoyl-ACP:NADP+ oxidoreductase | NADPH + H+ + 5-methyl-3-oxo-hexanoyl-ACP <=> NADP + 5-methyl-3-hydroxy-hexanoyl-ACP | cytosol_0 | 1.1.1.0 | kb|g.30872.CDS.1056 or kb|g.30872.CDS.2278 or kb|g.30872.CDS.3153 or kb|g.30872.CDS.804 or kb|g.30872.CDS.1279 or kb|g.30872.CDS.8694 or kb|g.30872.CDS.7616 | -
rxn05386_c0: 5-methyl-3-hydroxy-hexanoyl-ACP hydro-lyase | 5-methyl-3-hydroxy-hexanoyl-ACP => 5-methyl-trans-hex-2-enoyl-ACP + H2O | cytosol_0 | 4.2.1.0 | unknown gene | -
rxn05439_c0: 5-methyl-trans-hex-2-enoyl-ACP:NAD+ oxidoreductase (A-specific) | NADH + H+ + 5-methyl-trans-hex-2-enoyl-ACP => NAD + 5-methyl-hexanoyl-ACP | cytosol_0 | 1.3.1.0 | kb|g.30872.CDS.5063 | -
rxn05388_c0: 5-methyl-hexanoyl-ACP:malonyl-[acyl-carrier-protein] C-acyltransferase (decarboxylating) | Malonyl-acyl-carrierprotein- + 5-methyl-hexanoyl-ACP => CO2 + ACP + 7-methyl-3-oxo-octanoyl-ACP | cytosol_0 | 2.3.1.0 | (kb|g.30872.CDS.2684) and (kb|g.30872.CDS.6022 or kb|g.30872.CDS.8736 or kb|g.30872.CDS.474 or kb|g.30872.CDS.7434 or kb|g.30872.CDS.16) | -
rxn05389_c0: 7-methyl-3-oxo-octanoyl-ACP:NADP+ oxidoreductase | NADPH + H+ + 7-methyl-3-oxo-octanoyl-ACP <=> NADP + 7-methyl-3-hydroxy-octanoyl-ACP | cytosol_0 | 1.1.1.0 | kb|g.30872.CDS.804 or kb|g.30872.CDS.3153 or kb|g.30872.CDS.2278 or kb|g.30872.CDS.1056 or kb|g.30872.CDS.7616 or kb|g.30872.CDS.8694 or kb|g.30872.CDS.1279 | -
rxn05390_c0: 7-methyl-3-hydroxy-octanoyl-ACP hydro-lyase | 7-methyl-3-hydroxy-octanoyl-ACP => 7-methyl-trans-oct-2-enoyl-ACP + H2O | cytosol_0 | 4.2.1.0 | unknown gene | -
rxn05440_c0: 7-methyl-trans-oct-2-enoyl-ACP:NAD+ oxidoreductase (A-specific) | NADH + H+ + 7-methyl-trans-oct-2-enoyl-ACP => NAD + 7-methyl-octanoyl-ACP | cytosol_0 | 1.3.1.0 | kb|g.30872.CDS.5063 | -
rxn05392_c0: 7-methyl-octanoyl-ACP:malonyl-[acyl-carrier-protein] C-acyltransferase (decarboxylating) | Malonyl-acyl-carrierprotein- + 7-methyl-octanoyl-ACP => CO2 + ACP + 9-methyl-3-oxo-decanoyl-ACP | cytosol_0 | 2.3.1.0 | (kb|g.30872.CDS.2684) and (kb|g.30872.CDS.16 or kb|g.30872.CDS.7434 or kb|g.30872.CDS.6022 or kb|g.30872.CDS.8736 or kb|g.30872.CDS.474) | -
rxn05393_c0: 9-methyl-3-oxo-decanoyl-ACP:NADP+ oxidoreductase | NADPH + H+ + 9-methyl-3-oxo-decanoyl-ACP <=> NADP + 9-methyl-3-hydroxy-decanoyl-ACP | cytosol_0 | 1.1.1.0 | kb|g.30872.CDS.7616 or kb|g.30872.CDS.1279 or kb|g.30872.CDS.8694 or kb|g.30872.CDS.804 or kb|g.30872.CDS.3153 or kb|g.30872.CDS.2278 or kb|g.30872.CDS.1056 | -
rxn05394_c0: 9-methyl-3-hydroxy-decanoyl-ACP hydro-lyase | 9-methyl-3-hydroxy-decanoyl-ACP => 9-methyl-trans-dec-2-enoyl-ACP + H2O | cytosol_0 | 4.2.1.0 | unknown gene | -
rxn05441_c0: 9-methyl-trans-dec-2-enoyl-ACP:NAD+ oxidoreductase (A-specific) | NADH + H+ + 9-methyl-trans-dec-2-enoyl-ACP => NAD + 9-methyl-decanoyl-ACP | cytosol_0 | 1.3.1.0 | kb|g.30872.CDS.5063 | -
rxn05396_c0: 9-methyl-decanoyl-ACP:malonyl-[acyl-carrier-protein] C-acyltransferase (decarboxylating) | Malonyl-acyl-carrierprotein- + 9-methyl-decanoyl-ACP => CO2 + ACP + 11-methyl-3-oxo-dodecanoyl-ACP | cytosol_0 | 2.3.1.0 | (kb|g.30872.CDS.16 or kb|g.30872.CDS.7434 or kb|g.30872.CDS.6022 or kb|g.30872.CDS.8736 or kb|g.30872.CDS.474) and (kb|g.30872.CDS.2684) | -
rxn05397_c0: 11-methyl-3-oxo-dodecanoyl-ACP:NADP+ oxidoreductase | NADPH + H+ + 11-methyl-3-oxo-dodecanoyl-ACP <=> NADP + 11-methyl-3-hydroxy-dodecanoyl-ACP | cytosol_0 | 1.1.1.0 | kb|g.30872.CDS.1279 or kb|g.30872.CDS.8694 or kb|g.30872.CDS.7616 or kb|g.30872.CDS.2278 or kb|g.30872.CDS.1056 or kb|g.30872.CDS.804 or kb|g.30872.CDS.3153 | -
rxn05398_c0: 11-methyl-3-hydroxy-dodecanoyl-ACP hydro-lyase | 11-methyl-3-hydroxy-dodecanoyl-ACP => H2O + 11-methyl-trans-dodec-2-enoyl-ACP | cytosol_0 | 4.2.1.0 | unknown gene | -
rxn05442_c0: 11-methyl-trans-dodec-2-enoyl-ACP:NAD+ oxidoreductase (A-specific) | NADH + H+ + 11-methyl-trans-dodec-2-enoyl-ACP => NAD + 11-methyl-dodecanoyl-ACP | cytosol_0 | 1.3.1.0 | kb|g.30872.CDS.5063 | -
rxn05400_c0: 11-methyl-dodecanoyl-ACP:malonyl-[acyl-carrier-protein] C-acyltransferase (decarboxylating) | Malonyl-acyl-carrierprotein- + 11-methyl-dodecanoyl-ACP => CO2 + ACP + 13-methyl-3-oxo-tetra-decanoyl-ACP | cytosol_0 | 2.3.1.0 | (kb|g.30872.CDS.2684) and (kb|g.30872.CDS.8736 or kb|g.30872.CDS.474 or kb|g.30872.CDS.6022 or kb|g.30872.CDS.7434 or kb|g.30872.CDS.16) | -
rxn05401_c0: 13-methyl-3-oxo-tetra-decanoyl-ACP:NADP+ oxidoreductase | NADPH + H+ + 13-methyl-3-oxo-tetra-decanoyl-ACP <=> NADP + 13-methyl-3-hydroxy-tetra-decanoyl-ACP | cytosol_0 | 1.1.1.0 | kb|g.30872.CDS.7616 or kb|g.30872.CDS.1279 or kb|g.30872.CDS.8694 or kb|g.30872.CDS.3153 or kb|g.30872.CDS.804 or kb|g.30872.CDS.1056 or kb|g.30872.CDS.2278 | -
rxn05402_c0: 13-methyl-3-hydroxy-tetra-decanoyl-ACP hydro-lyase | 13-methyl-3-hydroxy-tetra-decanoyl-ACP => H2O + 13-methyl-trans-tetra-dec-2-enoyl-ACP | cytosol_0 | 4.2.1.0 | unknown gene | -
rxn05443_c0: 13-methyl-trans-tetra-dec-2-enoyl-ACP:NAD+ oxidoreductase (A-specific) | NADH + H+ + 13-methyl-trans-tetra-dec-2-enoyl-ACP => NAD + 13-methyl-tetra-decanoyl-ACP | cytosol_0 | 1.3.1.0 | kb|g.30872.CDS.5063 | -
rxn05404_c0: 13-methyl-tetra-decanoyl-ACP:malonyl-[acyl-carrier-protein] C-acyltransferase (decarboxylating) | Malonyl-acyl-carrierprotein- + 13-methyl-tetra-decanoyl-ACP => CO2 + ACP + 15-methyl-3-oxo-hexa-decanoyl-ACP | cytosol_0 | 2.3.1.0 | (kb|g.30872.CDS.16 or kb|g.30872.CDS.474 or kb|g.30872.CDS.8736 or kb|g.30872.CDS.6022 or kb|g.30872.CDS.7434) and (kb|g.30872.CDS.2684) | -
rxn05405_c0: 15-methyl-3-oxo-hexa-decanoyl-ACP:NADP+ oxidoreductase | NADPH + H+ + 15-methyl-3-oxo-hexa-decanoyl-ACP <=> NADP + 15-methyl-3-hydroxy-hexa-decanoyl-ACP | cytosol_0 | 1.1.1.0 | kb|g.30872.CDS.2278 or kb|g.30872.CDS.1056 or kb|g.30872.CDS.804 or kb|g.30872.CDS.3153 or kb|g.30872.CDS.8694 or kb|g.30872.CDS.1279 or kb|g.30872.CDS.7616 | -
rxn05406_c0: 15-methyl-3-hydroxy-hexa-decanoyl-ACP hydro-lyase | 15-methyl-3-hydroxy-hexa-decanoyl-ACP => 15-methyl-trans-hexa-dec-2-enoyl-ACP + H2O | cytosol_0 | 4.2.1.0 | unknown gene | -
rxn05444_c0: 15-methyl-trans-hexa-dec-2-enoyl-ACP:NAD+ oxidoreductase (A-specific) | NADH + H+ + 15-methyl-trans-hexa-dec-2-enoyl-ACP => NAD + 15-methyl-hexa-decanoyl-ACP | cytosol_0 | 1.3.1.0 | kb|g.30872.CDS.5063 | -
rxn08796_c0: Lysophospholipase L1 (2-acylglycerophosphotidate, n-C12:0) (periplasm) | H2O + 1-dodecanoyl-sn-glycerol 3-phosphate <=> H+ + Glycerol-3-phosphate + ddca | cytosol_0 | 3.1.1.5 | kb|g.30872.CDS.6151 | -
rxn08817_c0: Lysophospholipase L2 (2-acylglycerophosphotidate, n-C12:0) | H2O + 2-dodecanoyl-sn-glycerol 3-phosphate <=> 2 H+ + Glycerol-3-phosphate + ddca | cytosol_0 | 3.1.1.5 | kb|g.30872.CDS.6151 | -
rxn08823_c0: Lysophospholipase L2 (2-acylglycerophosphotidate, n-C18:1) | H2O + 2-octadec-11-enoyl-sn-glycerol 3-phosphate <=> 2 H+ + Glycerol-3-phosphate + octadecenoate | cytosol_0 | 3.1.1.5 | kb|g.30872.CDS.6151 | -
rxn08802_c0: Lysophospholipase L1 (2-acylglycerophosphotidate, n-C18:1) (periplasm) | H2O + 1-octadec-11-enoyl-sn-glycerol 3-phosphate <=> 2 H+ + Glycerol-3-phosphate + octadecenoate | cytosol_0 | 3.1.1.5 | kb|g.30872.CDS.6151 | -